1307.4627 (emmamglass/PATHGENN): Toluene degradation
Organism: Streptococcus suis
3 reactions and 1 gene.
The model file names no subsystems; reactions are grouped by the subsystem or pathway that their identifiers have in BiGG, VMH, KEGG or MetaCyc, so a group may be only a fragment of its pathway.
Identifiers like llu:AKJ09_01258 are KEGG genes, often of other species, which seem to stand in for this genome's matching genes.

reaction | equation | compartment | EC | gene rule | PMID
rxn16084_c: Dienelactone Hydrolase | 2-Chloro-5-methyl-cis-dienelactone + H2O <=> 2-Chloro-5-methylmaleylacetate + H+ | cytosol | 3.1.1.45 | llu:AKJ09_01258 | -
rxn16082_c: Dienelactone Hydrolase | 3-Chloro-2-methylmaleylacetate + H+ => 3-Chloro-2-methyldienelactone + H2O | cytosol | 3.1.1.45 | llu:AKJ09_01258 | -
rxn00958_c: 4-Hydroxybenzaldehyde:NADP+ oxidoreductase | H2O + NADP + p-Hydroxybenzaldehyde => NADPH + 2 H+ + 4-Hydroxybenzoate | cytosol | 1.2.1.7 | - | -